One subsystem of Path2Models BMID000000141301, a genome-scale metabolic model of Deinococcus proteolyticus (strain ATCC 35074 / DSM 20540 / JCM 6276 / NBRC 101906 / NCIMB 13154 / VKM Ac-1939 / CCM 2703): 28 reactions and 23 genes.
The model assigns no subsystems; reactions are grouped by the KEGG pathway of their KEGG reaction, so a group may be only a fragment of its pathway. Arrows are two-way because the pipeline did not curate directions.

1. dihydrofolate:NAD+ oxidoreductase, EC 1.5.1.3
   H(+) + NADH(2-) + folate ⇌ dihydrofolate(2-) + NAD(+)  (intracellular)
   Genes: Deipr_1760

2. 5,6,7,8-tetrahydrofolate:NAD+ oxidoreductase, EC 1.5.1.3
   H(+) + NADH(2-) + dihydrofolate(2-) ⇌ (6S)-5,6,7,8-tetrahydrofolate + NAD(+)  (intracellular)
   Genes: Deipr_1760

3. 5,6,7,8-tetrahydrofolate:NAD+ oxidoreductase, EC 1.5.1.3
   2 H(+) + 2 NADH(2-) + folate ⇌ (6S)-5,6,7,8-tetrahydrofolate + 2 NAD(+)  (intracellular)
   Genes: Deipr_1760

4. 5,6,7,8-tetrahydrofolate:NADP+ oxidoreductase, EC 1.5.1.3
   H(+) + dihydrofolate(2-) + NADPH ⇌ NADP(+) + (6S)-5,6,7,8-tetrahydrofolate  (intracellular)
   Genes: Deipr_1760 or MetaCyc_GCFA_1805_MONOMER

5. dihydrofolate:NADP+ oxidoreductase, EC 1.5.1.3
   H(+) + NADPH + folate ⇌ dihydrofolate(2-) + NADP(+)  (intracellular)
   Genes: Deipr_1760

6. 7,8-dihydropteroate:L-glutamate ligase (ADP-forming), EC 6.3.2.12, 6.3.2.17
   H(+) + dihydrofolate(2-) + ADP + phosphate ⇌ ATP + L-glutamate + 7,8-dihydropteroate  (intracellular)
   Genes: Deipr_0091 or Deipr_1878 or MetaCyc_GCFA_1931_MONOMER

7. 2-amino-4-hydroxy-6-hydroxymethyl-7,8-dihydropteridine-diphosphate:4-aminobenzoate 2-amino-4-hydroxydihydropteridine-6-methenyltransferase, EC 2.5.1.15
   2-Amino-4-hydroxy-6-hydroxymethyl-7,8-dihydropteridine diphosphate + 4-aminobenzoate ⇌ diphosphate(3-) + 7,8-dihydropteroate  (intracellular)
   Genes: Deipr_1896 or MetaCyc_GCFA_1949_MONOMER

8. 2-amino-4-hydroxy-6-hydroxymethyl-7,8-dihydropteridine:4-aminobenzoate 2-amino-4-hydroxydihydropteridine-6-methenyltransferase, EC 2.5.1.15
   H2O + 7,8-dihydropteroate ⇌ 4-aminobenzoate + 2-amino-6-(hydroxymethyl)-7,8-dihydropteridin-4-ol  (intracellular)
   Genes: Deipr_1896

9. ATP:2-amino-4-hydroxy-6-hydroxymethyl-7,8-dihydropteridine 6'-pyrophosphotransferase, EC 2.7.6.3
   H(+) + 2-Amino-4-hydroxy-6-hydroxymethyl-7,8-dihydropteridine diphosphate + AMP ⇌ ATP + 2-amino-6-(hydroxymethyl)-7,8-dihydropteridin-4-ol  (intracellular)
   Genes: Deipr_1894 or MetaCyc_GCFA_1947_MONOMER

10. 2-amino-4-hydroxy-6-(D-erythro-1,2,3-trihydroxypropyl)-7,8-dihydropteridine glycolaldehyde-lyase, EC 4.1.2.25
   7,8-dihydroneopterin ⇌ glycolaldehyde + 2-amino-6-(hydroxymethyl)-7,8-dihydropteridin-4-ol  (intracellular)
   Genes: Deipr_1895 or MetaCyc_GCFA_1948_MONOMER

11. 4-amino-4-deoxychorismate pyruvate-lyase, EC 4.1.3.38
   H(+) + pyruvate + 4-aminobenzoate ⇌ 4-amino-4-deoxychorismate(1-)  (intracellular)
   Genes: MetaCyc_GCFA_1818_MONOMER

12. chorismate:L-glutamine aminotransferase, EC 2.6.1.85
   chorismate(2-) + L-glutamine zwitterion ⇌ 4-amino-4-deoxychorismate(1-) + L-glutamate  (intracellular)
   Genes: MetaCyc_GCFA_180_MONOMER

13. Tetrahydrofolyl-[Glu](n):L-glutamate gamma-ligase (ADP-forming), EC 6.3.2.17
   Tetrahydrofolyl-[Glu](n) + ATP + L-glutamate ⇌ Tetrahydrofolyl-[Glu](n) + ADP + phosphate  (intracellular)
   Genes: Deipr_0091 or Deipr_1878

14. Tetrahydrofolate:L-glutamate gamma-ligase (ADP-forming), EC 6.3.2.17
   ATP + (6S)-5,6,7,8-tetrahydrofolate + L-glutamate ⇌ a tetrahydrofolate-glutamate + ADP + phosphate  (intracellular)
   Genes: Deipr_0091 or Deipr_1878

15. GTP 8,9-lyase (cyclic pyranopterin monophosphate-forming), EC 4.1.99.18
   H2O + GTP ⇌ diphosphate(3-) + cyclic pyranopterin monophosphate hydrate  (intracellular)
   Genes: Deipr_0045 or Deipr_2599

16. R09395
   cyclic pyranopterin monophosphate hydrate + 2 a sulfur acceptor ⇌ Molybdopterin  (intracellular)
   Genes: Deipr_2090

17. R04638, EC 3.6.1.-, 3.6.1.n4
   H2O + 7,8-dihydroneopterin 3'-triphosphate(4-) ⇌ H(+) + diphosphate(3-) + 7,8-dihydroneopterin 3'-phosphate(2-)  (intracellular)

18. R04621, EC 3.6.1.-
   phosphate + 7,8-dihydroneopterin ⇌ 7,8-dihydroneopterin 3'-phosphate(2-) + H2O  (intracellular)

19. 5,6,7,8-tetrahydrofolate:NADP+ oxidoreductase, EC 1.5.1.3
   2 H(+) + 2 NADPH + folate ⇌ 2 NADP(+) + (6S)-5,6,7,8-tetrahydrofolate  (intracellular)
   Genes: Deipr_1760

20. 7-aminomethyl-7-carbaguanine:NADP+ oxidoreductase, EC 1.7.1.13
   3 H(+) + 7-cyano-7-deazaguanine + 2 NADPH ⇌ 7-ammoniomethyl-7-deazaguanine + 2 NADP(+)  (intracellular)
   Genes: Deipr_1260 or MetaCyc_GCFA_1291_MONOMER

21. GTP 8,9-hydrolase, EC 3.5.4.16
   H(+) + H2O + GTP ⇌ Formamidopyrimidine nucleoside triphosphate  (intracellular)
   Genes: Deipr_0065

22. formamidopyrimidine nucleoside triphosphate amidohydrolase, EC 3.5.4.16
   H2O + Formamidopyrimidine nucleoside triphosphate ⇌ 2 H(+) + formate + triaminopyrimidine triphosphate  (intracellular)
   Genes: Deipr_0065

23. 2,5-Diaminopyrimidine nucleoside triphosphate mutase, EC 3.5.4.16
   H(+) + triaminopyrimidine triphosphate ⇌ 2,5-Diamino-6-(5'-triphosphoryl-3',4'-trihydroxy-2'-oxopentyl)- amino-4-oxopyrimidine  (intracellular)
   Genes: Deipr_0065

24. 2-Amino-4-hydroxy-6-(erythro-1,2,3-trihydroxypropyl) dihydropteridine triphosphate hydrolase, EC 3.5.4.16
   H(+) + H2O + 7,8-dihydroneopterin 3'-triphosphate(4-) ⇌ 2,5-Diamino-6-(5'-triphosphoryl-3',4'-trihydroxy-2'-oxopentyl)- amino-4-oxopyrimidine  (intracellular)
   Genes: Deipr_0065

25. 7-carboxy-7-carbaguanine:ammonia ligase (ADP-forming), EC 6.3.4.20
   H(+) + H2O + 7-cyano-7-deazaguanine + ADP + phosphate ⇌ NH4(+) + ATP + 7-carboxy-7-deazaguanine  (intracellular)
   Genes: Deipr_1263

26. 2-Amino-4-hydroxy-6-(erythro-1,2,3-trihydroxypropyl) dihydropteridine triphosphate phosphohydrolase (alkaline optimum), EC 3.1.3.1
   3 H2O + 7,8-dihydroneopterin 3'-triphosphate(4-) ⇌ 2 H(+) + 3 phosphate + 7,8-dihydroneopterin  (intracellular)
   Genes: Deipr_2540

27. 2-amino-4-hydroxy-6-(erythro-1,2,3-trihydroxypropyl) dihydropteridine triphosphate lyase, EC 4.2.3.12
   H(+) + triphosphate(4-) + 6-pyruvoyl-5,6,7,8-tetrahydropterin ⇌ H(+) + 7,8-dihydroneopterin 3'-triphosphate(4-)  (intracellular)
   Genes: Deipr_1261 or MetaCyc_GCFA_1292_MONOMER

28. 7,8-dihydroneopterin 3'-triphosphate acetaldehyde-lyase (6-carboxy-5,6,7,8-tetrahydropterin and triphosphate-forming), EC 4.1.2.50
   H(+) + H2O + 7,8-dihydroneopterin 3'-triphosphate(4-) ⇌ 2 H(+) + 6-carboxy-5,6,7,8-tetrahydropterin + triphosphate(4-) + acetaldehyde  (intracellular)
   Genes: Deipr_1261

Genes: Deipr_1760, MetaCyc_GCFA_1805_MONOMER, Deipr_0091, Deipr_1878, MetaCyc_GCFA_1931_MONOMER, Deipr_1896, MetaCyc_GCFA_1949_MONOMER, Deipr_1894, MetaCyc_GCFA_1947_MONOMER, Deipr_1895, MetaCyc_GCFA_1948_MONOMER, Deipr_0065, Deipr_2540, Deipr_1261, MetaCyc_GCFA_1292_MONOMER, Deipr_0045, Deipr_2599, Deipr_2090, Deipr_1263, Deipr_1260, MetaCyc_GCFA_1291_MONOMER, MetaCyc_GCFA_1818_MONOMER, MetaCyc_GCFA_180_MONOMER

Subsystem: Folate biosynthesis